Valine, leucine, and isoleucine metabolism in Ruminococcus sp. 5
Subsystem of Ruminococcus sp. 5_1_39BFAA (cgj-tang/MAMBO_MCMC_run), a genome-scale metabolic model of Ruminococcus sp. 5. It holds 19 reactions and 21 genes.
The model file names no subsystems; reactions are grouped by the subsystem or pathway that their identifiers have in BiGG, VMH, KEGG or MetaCyc, so a group may be only a fragment of its pathway.

reaction | equation | compartment | EC | gene rule | PMID
DHAD1: dihydroxy-acid dehydratase (2,3-dihydroxy-3-methylbutanoate) | (R)-2,3-Dihydroxy-3-methylbutanoate → 3-methyl-2-oxobutanoate + H2O | cytosol | 4.2.1.9 | 457412.4.peg.1586 or 457412.4.peg.254 | -
3MOBS: 3-methyl-2-oxobutanoate synthase | 3-Carboxy-3-hydroxy-4-methylpentanoate + CoA + H+ ⇌ 3-methyl-2-oxobutanoate + Acetyl-CoA + H2O | cytosol | 2.3.3.13, 4.1.3.12 | 457412.4.peg.59 | -
VALTA: valine transaminase | 2-Oxoglutarate + L-valine ⇌ 3-methyl-2-oxobutanoate + L-glutamate(1-) | cytosol | 2.6.1.42 | 457412.4.peg.1707 | -
ILETA: isoleucine transaminase | 2-Oxoglutarate + L-isoleucine ⇌ 3-methyl-2-oxopentanoate + L-glutamate(1-) | cytosol | 2.6.1.42 | 457412.4.peg.1707 | -
LEUTA: leucine transaminase | 2-Oxoglutarate + L-leucine ⇌ 4-methyl-2-oxopentanoate + L-glutamate(1-) | cytosol | 2.6.1.6 | 457412.4.peg.1707 | -
IPMDr: 3-isopropylmalate dehydrogenase (EC 1.1.1.85) | 3-Carboxy-2-hydroxy-4-methylpentanoate + NAD+ ⇌ 3-Carboxy-4-methyl-2-oxopentanoate + H+ + NADH | cytosol | 1.1.1.85 | 457412.4.peg.255 | -
OMCDC: 2-Oxo-4-methyl-3-carboxypentanoate decarboxylation | 3-Carboxy-4-methyl-2-oxopentanoate + H+ → 4-methyl-2-oxopentanoate + CO2 | cytosol | 1.1.1.85 | - | -
IPPMIa: 3-isopropylmalate dehydratase | 3-Carboxy-2-hydroxy-4-methylpentanoate ⇌ 2-Isopropylmaleate + H2O | cytosol | 4.2.1.33 | (457412.4.peg.3434 and 457412.4.peg.3435) or (457412.4.peg.3436 and 457412.4.peg.3437) | -
IPPMIb: 2-isopropylmalate hydratase | 2-Isopropylmaleate + H2O ⇌ 3-Carboxy-3-hydroxy-4-methylpentanoate | cytosol | 4.2.1.33 | 0000000.0.peg.3434 and 0000000.0.peg.3435 and 0000000.0.peg.3436 and 0000000.0.peg.3437 | -
KARA1: ketol-acid reductoisomerase (2,3-dihydroxy-3-methylbutanoate) | (R)-2,3-Dihydroxy-3-methylbutanoate + NADP+ ⇌ (S)-2-Acetolactate + H+ + NADPH | cytosol | 1.1.1.86 | 457412.4.peg.1247 | -
ALACI: (S)-2-Acetolactate isomerase | (S)-2-Acetolactate ⇌ 2-Oxo-3-hydroxyisovalerate | cytosol | 5.4.99.3, 1.1.1.86 | 0000000.0.peg.1247 | -
KARA3: ketol-acid reductoisomerase (2,3-dihydroxy-3-methylbutanoate) | (R)-2,3-Dihydroxy-3-methylbutanoate + NADP+ ⇌ 2-Oxo-3-hydroxyisovalerate + H+ + NADPH | cytosol | 1.1.1.86 | 457412.4.peg.1247 | -
THRD_L: L-threonine deaminase | L-threonine → 2-Oxobutanoate + Ammonium | cytosol | 4.3.1.19 | 457412.4.peg.1137 | -
ACHBPL: (S)-2-Aceto-2-hydroxybutanoate pyruvate-lyase (carboxylating) | 2-Oxobutanoate + Hydroxy ethyl Thiamin diphosphate ⇌ (S)-2-Aceto-2-hydroxybutanoate + Thiamine diphosphate | cytosol | 2.2.1.6 | (457412.4.peg.2519 and 457412.4.peg.2520) or ((457412.4.peg.1248 or 457412.4.peg.2524) and 457412.4.peg.253) | -
2AHBUTI: (S)-2-Aceto-2-hydroxybutanoate isomerase | (S)-2-Aceto-2-hydroxybutanoate ⇌ (R)-3-Hydroxy-3-methyl-2-oxopentanoate | cytosol | 1.1.1.86, 5.4.99.3 | 0000000.0.peg.1247 | -
23DHMPO: (R)-2,3-Dihydroxy-3-methylpentanoate:NADP+ oxidoreductase | (R)-2,3-Dihydroxy-3-methylpentanoate + NADP+ ⇌ (R)-3-Hydroxy-3-methyl-2-oxopentanoate + H+ + NADPH | cytosol | 1.1.1.86 | 0000000.0.peg.1247 | -
KARA2: ketol-acid reductoisomerase (2-Acetolactate) | (S)-2-Aceto-2-hydroxybutanoate + H+ + NADPH ⇌ (R)-2,3-Dihydroxy-3-methylpentanoate + NADP+ | cytosol | 1.1.1.86 | 457412.4.peg.1247 | -
DHAD2: Dihydroxy-acid dehydratase (2,3-dihydroxy-3-methylpentanoate) | (R)-2,3-Dihydroxy-3-methylpentanoate → 3-methyl-2-oxopentanoate + H2O | cytosol | 4.2.1.9 | 457412.4.peg.1586 or 457412.4.peg.254 | -
LPAMS: Lipoamide synthase | S-Acetyldihydrolipoamide + Thiamine diphosphate → Hydroxy ethyl Thiamin diphosphate + lipoamide | cytosol | 1.2.4.1 | - | -

Genes: 0000000.0.peg.1247, 457412.4.peg.59, 457412.4.peg.2519, 457412.4.peg.2520, 457412.4.peg.1248, 457412.4.peg.2524, 457412.4.peg.253, 457412.4.peg.1586, 457412.4.peg.254, 457412.4.peg.1707, 457412.4.peg.255, 457412.4.peg.3434, 457412.4.peg.3435, 457412.4.peg.3436, 457412.4.peg.3437, 0000000.0.peg.3434, 0000000.0.peg.3435, 0000000.0.peg.3436, 0000000.0.peg.3437, 457412.4.peg.1247, 457412.4.peg.1137